Nitrogen metabolism in Corynebacterium urealyticum
Subsystem of 43771.9 (emmamglass/Bacterial_Pathogens_GENRE_Database), a genome-scale metabolic model of Corynebacterium urealyticum. It holds 6 reactions and 10 genes.
The model file names no subsystems; reactions are grouped by the subsystem or pathway that their identifiers have in BiGG, VMH, KEGG or MetaCyc, so a group may be only a fragment of its pathway.
Gene identifiers with a prefix, such as cur:cu0968, appear to be sequence matches in KEGG and can belong to other species.

reaction | equation | compartment | EC | gene rule | PMID
rxn01016_c: ATP:carbamate phosphotransferase | Carbamate + ATP <-> ADP + Carbamoylphosphate | cytosol | 2.7.2.2 | haxi:HAALTHF_04080n or cur:cu0968 or cur:cu0969 | -
rxn06874_c: reduced ferredoxin:dinitrogen oxidoreductase (ATP-hydrolysing) | N2 + 16 H2O + 16 ATP + 8 Reducedferredoxin <-> 16 ADP + 16 Phosphate + 2 NH3 + 6 H+ + 8 Oxidizedferredoxin + H2 | cytosol | 1.18.6.1 | mana:MAMMFC1_00269 or dku:Desku_2205 | -
rxn14250_c: ethylnitronate:oxygen 2-oxidoreductase (nitrite-forming) | Ethylnitronate + O2 + H+ + FMNH2 <-> Nitrite + H2O + FMN + Acetaldehyde | cytosol | 1.13.12.16 | cdb:CDBH8_1365 or cur:cu1711 or abut:Ami103574_14870 | -
rxn35316_c: Nitrite Reductase (No-Forming) | H+ + Nitrite + Cytochrome c2+ <-> NO + H2O + Cytochrome c3+ | cytosol | 1.7.2.1 | cur:cu0227 | -
rxn03978_c: ammonia:ferricytochrome-c oxidoreductase | 2 H2O + NH3 + 6 Cytochrome c3+ <-> 7 H+ + Nitrite + 6 Cytochrome c2+ | cytosol | 1.7.2.2 | ebt:EBL_c30780 | -
rxn05890_c: Nitric-Oxide:Oxidized Azurin Oxidoreductase | Oxidized azurin + H2O + NO <-> Reduced azurin + H+ + Nitrite | cytosol | 1.7.2.1 | cur:cu0227 | -

Genes: haxi:HAALTHF_04080n, cur:cu0968, cur:cu0969, mana:MAMMFC1_00269, dku:Desku_2205, cdb:CDBH8_1365, cur:cu1711, abut:Ami103574_14870, cur:cu0227, ebt:EBL_c30780